beta-carotene biosynthesis in an organism or community that the file does not name
Subsystem of Leptolyngbya_sp.O-77 (paromita98/RECONSTRUCTION-OF-GENOME-SCALE-METABOLIC-MODEL), a genome-scale metabolic model of an organism or community that the file does not name. It holds 5 reactions and 1 gene.

reaction | equation | compartment | EC | gene rule | PMID
rxn03646_c0: carotenoid beta-end group lyase (decyclizing) | Lycopene → gamma-Carotene | cytosol | 5.5.1.19 | NZ_AP017367_1_1945979_1943946 | -
rxn11574_c0: carotenoid beta-end group lyase (decyclizing) | gamma-Carotene → beta-Carotene | cytosol | 5.5.1.19 | NZ_AP017367_1_1945979_1943946 | -
rxn04771_c0: carotenoid beta-end group lyase (decyclizing) | delta-Carotene → alpha-Carotene | cytosol | 5.5.1.19 | NZ_AP017367_1_1945979_1943946 | -
rxn11625_c0: carotenoid beta-end group lyase (decyclizing) | Neurosporene → beta-Zeacarotene | cytosol | 5.5.1.19 | NZ_AP017367_1_1945979_1943946 | -
rxn07646_c0: carotenoid beta-end group lyase (decyclizing) | beta-Zeacarotene → 7,8-Dihydro-beta-carotene | cytosol | 5.5.1.19 | NZ_AP017367_1_1945979_1943946 | -